AGORA2 Salmonella enterica subsp enterica serovar Enteritidis str 22510 1: Cell wall biosynthesis
Organism: Salmonella enterica subsp enterica serovar Enteritidis str 22510 1
35 reactions and 23 genes.

- Ethanolamine => Acetaldehyde + Ammonium in the cytosol. Ethanolamine ammonia-lyase (EC 4.3.1.7), encoded by SEEE5101_RS37730 or SEEE5101_RS37725.
- Acetyl-CoA + D-Glucosamine 1-phosphate => N-Acetyl-D-glucosamine 1-phosphate + CoA + H+ in the cytosol. glucosamine-1-phosphate N-acetyltransferase (EC 2.3.1.157), encoded by 926037.3.2906_5_4.peg.
- ATP + Ammonium + Undecaprenyl-diphospho-N-acetylmuramoyl-(N-acetylglucosamine)-L-alanyl-D-glutamyl-L-lysyl-D-alanyl-D-alanine => ADP + H+ + phosphate + Undecaprenyl-diphospho-N-acetylmuramoyl-(N-acetylglucosamine)-L-alanyl-D-glutaminyl-L-lysyl-D-alanyl-D-alanine in the cytosol. glutamine synthetase (uaaAgld) (EC 6.3.1.2), encoded by SEEE5101_RS43695.
- Glycerol 3-phosphate + fa6coa,Iso-C16:0 CoA Isohexadecanoyl-CoA <=> 1-hexadecanoyl-sn-glycerol 3-phosphate + CoA in the cytosol. Hexadecanoyl(palmitoyl)-glycerol-3-phosphate O-acyltransferase, encoded by SEEE5101_RS38190 or (SEEE5101_RS45810 and SEEE5101_RS34315).
- D-Glucosamine 1-phosphate <=> D-Glucosamine 6-phosphate in the cytosol. phosphoglucosamine mutase (EC 5.4.2.10), encoded by 926037.3.3428_3.peg.
- Glycerol 3-phosphate + Stearoyl-CoA (n-C18:0CoA) => 1-octadecanoyl-sn-glycerol 3-phosphate + CoA in the cytosol. Stearoyl-glycerol-3-phosphate O-acyltransferase, encoded by SEEE5101_RS38190 or (SEEE5101_RS45810 and SEEE5101_RS34315).
- Glycerol 3-phosphate + Tetradecanoyl-CoA (n-C14:0CoA) <=> 1-tetradecanoyl-sn-glycerol 3-phosphate + CoA in the cytosol. Tetradecanoyl-CoA(myristoyl)-glycerol-3-phosphate O-acyltransferase, encoded by SEEE5101_RS38190 or (SEEE5101_RS45810 and SEEE5101_RS34315).
- dTDP-4-dehydro-6-deoxy-alpha-D-glucose(2-) + L-glutamate => 2-Oxoglutarate + dTDP-4-amino-4,6-dideoxy-D-galactose in the cytosol. dTDP-4-amino-4,6-dideoxy-D-glucose transaminase (EC 2.6.1.59), encoded by SEEE5101_RS24625.
- Acetyl-CoA + dTDP-4-amino-4,6-dideoxy-D-galactose => CoA + dTDP-4-acetamido-4,6-dideoxy-D-galactose + H+ in the cytosol. dTDP-4-amino-4,6-dideoxy-D-glucose acetyltransferase (EC 2.3.1.210), encoded by SEEE5101_RS24630.
- dTDP-4-dehydro-6-deoxy-alpha-D-glucose(2-) => dTDP-4-dehydro-6-deoxy-L-mannose(2-) in the cytosol. DTDP-4-Dehydrorhamnose 3, 5-Epimerase (EC 5.1.3.13), encoded by SEEE5101_RS27925.
- Myristoyllipoteichoic acid (n=24), linked, unsubstituted + 24 UDP-N-acetyl-alpha-D-glucosamine(2-) <=> 24 H+ + Myristoyllipoteichoic acid (n=24), linked, N-acetyl-D-glucosamine + 24 UDP in the cytosol. myristoyl-lipoteichoic acid synthesis (n=24), linked, N-acetylglucosamine substituted (EC 2.7.8.-), encoded by SEEE5101_RS24660.
- Palmitoyllipoteichoic acid (n=24), linked, unsubstituted + 24 UDP-N-acetyl-alpha-D-glucosamine(2-) <=> 24 H+ + Palmitoyllipoteichoic acid (n=24), linked, N-acetyl-D-glucosamine + 24 UDP in the cytosol. palmitoyl-lipoteichoic acid synthesis (n=24), linked, N-acetylglucosamine substituted (EC 2.7.8.-), encoded by SEEE5101_RS24660.
- Stearoyllipoteichoic acid (n=24), linked, unsubstituted + 24 UDP-N-acetyl-alpha-D-glucosamine(2-) <=> 24 H+ + Stearoyllipoteichoic acid (n=24), linked, N-acetyl-D-glucosamine + 24 UDP in the cytosol. stearoyl-lipoteichoic acid synthesis (n=24), linked, N-acetylglucosamine substituted (EC 2.7.8.-), encoded by SEEE5101_RS24660.
- Anteisopentadecanoyllipoteichoic acid (n=24), linked, unsubstituted + 24 UDP-N-acetyl-alpha-D-glucosamine(2-) <=> Anteisopentadecanoyllipoteichoic acid (n=24), linked, N-acetyl-D-glucosamine + 24 H+ + 24 UDP in the cytosol. anteisopentadecanoyl-lipoteichoic acid synthesis (n=24), linked, N-acetylglucosamine substituted (EC 2.7.8.-), encoded by SEEE5101_RS24660.
- Anteisoheptadecanoyllipoteichoic acid (n=24), linked, unsubstituted + 24 UDP-N-acetyl-alpha-D-glucosamine(2-) <=> Anteisoheptadecanoyllipoteichoic acid (n=24), linked, N-acetyl-D-glucosamine + 24 H+ + 24 UDP in the cytosol. anteisoheptadecanoyl-lipoteichoic acid synthesis (n=24), linked, N-acetylglucosamine substituted (EC 2.7.8.-), encoded by SEEE5101_RS24660.
- Isotetradecanoyllipoteichoic acid (n=24), linked, unsubstituted + 24 UDP-N-acetyl-alpha-D-glucosamine(2-) <=> 24 H+ + Isotetradecanoyllipoteichoic acid (n=24), linked, N-acetyl-D-glucosamine + 24 UDP in the cytosol. isotetradecanoyl-lipoteichoic acid synthesis (n=24), linked, N-acetylglucosamine substituted (EC 2.7.8.-), encoded by SEEE5101_RS24660.
- Isopentadecanoyllipoteichoic acid (n=24), linked, unsubstituted + 24 UDP-N-acetyl-alpha-D-glucosamine(2-) <=> 24 H+ + Isopentadecanoyllipoteichoic acid (n=24), linked, N-acetyl-D-glucosamine + 24 UDP in the cytosol. isopentadecanoyl-lipoteichoic acid synthesis (n=24), linked, N-acetylglucosamine substituted (EC 2.7.8.-), encoded by SEEE5101_RS24660.
- Isohexadecanoyllipoteichoic acid (n=24), linked, unsubstituted + 24 UDP-N-acetyl-alpha-D-glucosamine(2-) <=> 24 H+ + Isohexadecanoyllipoteichoic acid (n=24), linked, N-acetyl-D-glucosamine + 24 UDP in the cytosol. isohexadecanoyl-lipoteichoic acid synthesis (n=24), linked, N-acetylglucosamine substituted (EC 2.7.8.-), encoded by SEEE5101_RS24660.
- Isoheptadecanoyllipoteichoic acid (n=24), linked, unsubstituted + 24 UDP-N-acetyl-alpha-D-glucosamine(2-) <=> 24 H+ + Isoheptadecanoyllipoteichoic acid (n=24), linked, N-acetyl-D-glucosamine + 24 UDP in the cytosol. isoheptadecanoyl-lipoteichoic acid synthesis (n=24), linked, N-acetylglucosamine substituted (EC 2.7.8.-), encoded by SEEE5101_RS24660.
- H+ + NADPH + UDP-N-acetyl-3-O-(1-carboxyvinyl)-D-glucosamine => NADP+ + UDP-N-acetylmuramate in the cytosol. UDP-N-acetylenolpyruvoylglucosamine reductase (EC 1.1.1.158), encoded by SEEE5101_RS24280.
- L-alanine + ATP + UDP-N-acetylmuramate => ADP + H+ + phosphate + UDP-N-acetylmuramoyl-L-alanine in the cytosol. UDP-N-acetylmuramoyl-L-alanine synthetase (EC 6.3.2.8), encoded by SEEE5101_RS33400.
- ATP + D-Glutamate + UDP-N-acetylmuramoyl-L-alanine => ADP + H+ + phosphate + UDP-N-acetylmuramoyl-L-alanyl-D-glutamate in the cytosol. UDP-N-acetylmuramoyl-L-alanyl-D-glutamate synthetase (EC 6.3.2.9), encoded by SEEE5101_RS33385.
- meso-2,6-Diaminoheptanedioate + ATP + UDP-N-acetylmuramoyl-L-alanyl-D-glutamate => ADP + H+ + phosphate + UDP-N-acetylmuramoyl-L-alanyl-D-gamma-glutamyl-meso-2,6-diaminopimelate in the cytosol. UDP-N-acetylmuramoyl-L-alanyl-D-glutamyl-meso-2,6-diaminopimelate synthetase (EC 6.3.2.13), encoded by SEEE5101_RS33370.
- D-Alanyl-D-alanine + ATP + UDP-N-acetylmuramoyl-L-alanyl-D-gamma-glutamyl-meso-2,6-diaminopimelate => ADP + H+ + phosphate + UDP-N-acetylmuramoyl-L-alanyl-D-glutamyl-meso-2,6-diaminopimeloyl-D-alanyl-D-alanine in the cytosol. UDP-N-acetylmuramoyl-L-alanyl-D-glutamyl-meso-2,6-diaminopimeloyl-D-alanyl-D-alanine synthetase (EC 6.3.2.15), no gene assigned.
- Undecaprenyl phosphate + UDP-N-acetylmuramoyl-L-alanyl-D-glutamyl-meso-2,6-diaminopimeloyl-D-alanyl-D-alanine => Undecaprenyl-diphospho-N-acetylmuramoyl-L-alanyl-D-glutamyl-meso-2,6-diaminopimeloyl-D-alanyl-D-alanine + UMP in the cytosol. phospho-N-acetylmuramoyl-pentapeptide-transferase (meso-2,6-diaminopimelate) (EC 2.7.8.13), encoded by SEEE5101_RS33380.
- UDP-N-acetyl-alpha-D-glucosamine(2-) + Undecaprenyl-diphospho-N-acetylmuramoyl-L-alanyl-D-glutamyl-meso-2,6-diaminopimeloyl-D-alanyl-D-alanine => H+ + Undecaprenyl-diphospho-N-acetylmuramoyl-(N-acetylglucosamine)-L-ala-D-glu-meso-2,6-diaminopimeloyl-D-ala-D-ala + UDP in the cytosol. UDP-N-acetylglucosamine-N-acetylmuramyl-(pentapeptide)pyrophosphoryl-undecaprenol N-acetylglucosamine transferase (EC 2.4.1.227), encoded by SEEE5101_RS33395.
- ATP + Ammonium + Undecaprenyl-diphospho-N-acetylmuramoyl-(N-acetylglucosamine)-L-ala-D-glu-meso-2,6-diaminopimeloyl-D-ala-D-ala => ADP + H+ + phosphate + Undecaprenyl-diphospho-N-acetylmuramoyl-(N-acetylglucosamine)-L-alanyl-D-glutaminyl-meso-2,6-diaminopimeloyl-D-alanyl-D-alanine in the cytosol. glutamine synthetase (uaagmda) (EC 6.3.1.2), encoded by SEEE5101_RS43695.
- Peptidoglycan polymer (n-1 subunits) + H+ + Undecaprenyl-diphospho-N-acetylmuramoyl-(N-acetylglucosamine)-L-ala-D-glu-meso-2,6-diaminopimeloyl-D-ala-D-ala => Peptidoglycan polymer (n subunits) + CO2 + Undecaprenyl diphosphate in the cytosol. Peptidoglycan subunit synthesis, encoded by SEEE5101_RS41945 or SEEE5101_RS33720.
- H2O + Undecaprenyl diphosphate => H+ + phosphate + Undecaprenyl phosphate in the cytosol. undecaprenyl-diphosphatase (EC 3.6.1.27), encoded by SEEE5101_RS45800.
- UDP-N-acetyl-alpha-D-glucosamine(2-) + Undecaprenyl phosphate => UMP + Undecaprenyl diphospho N-acetyl-glucosamine in the cytosol. UDP-N-acetylglucosamine:undecaprenylphosphate N-acetylglucosamine -1-phosphate transferase (EC 2.7.8.33), encoded by SEEE5101_RS24660.
- UDP-N-acetylmuramoyl-L-alanyl-gamma-D-glutamyl-L-lysyl-D-alanyl-D-alanine + Undecaprenyl phosphate => Undecaprenyl-diphospho-N-acetylmuramoyl-L-alanyl-gamma-D-glutamyl-L-lysyl-D-alanyl-D-alanine + UMP in the cytosol. phospho-N-acetylmuramoyl-pentapeptide-transferase (gamma-glutamate) (EC 2.7.8.13), encoded by SEEE5101_RS33380.
- Undecaprenyl-diphospho-N-acetylmuramoyl-L-alanyl-gamma-D-glutamyl-L-lysyl-D-alanyl-D-alanine + UDP-N-acetyl-alpha-D-glucosamine(2-) => H+ + Undecaprenyl-diphospho-N-acetylmuramoyl-(N-acetylglucosamine)-L-alanyl-gamma-D-glutamyl-L-lysyl-D-alanyl-D-alanine + UDP in the cytosol. UDP-N-acetylglucosamine-N-acetylmuramyl-(pentapeptide)pyrophosphoryl-undecaprenol N-acetylglucosamine transferase (EC 2.4.1.227), encoded by SEEE5101_RS33395.
- ATP + Ammonium + Undecaprenyl-diphospho-N-acetylmuramoyl-(N-acetylglucosamine)-L-alanyl-gamma-D-glutamyl-L-lysyl-D-alanyl-D-alanine => ADP + H+ + phosphate + Undecaprenyl-diphospho-N-acetylmuramoyl-(N-acetylglucosamine)-L-alanyl-D-isoglutaminyl-L-lysyl-D-alanyl-D-alanine in the cytosol. glutamine synthetase (uaaGgla) (EC 6.3.1.2), encoded by SEEE5101_RS43695.
- Farnesyl diphosphate + 8 Isopentenyl diphosphate => 8 Diphosphate + Undecaprenyl diphosphate in the cytosol. Undecaprenyl diphosphate synthase (EC 2.5.1.31), encoded by SEEE5101_RS33880.
- 2-Octaprenyl-6-methoxy-1,4-benzoquinone + S-Adenosyl-L-methionine => 2-Octaprenyl-3-methyl-6-methoxy-1,4-benzoquinone + S-Adenosyl-L-homocysteine + H+ in the cytosol. URFGTT (EC 2.1.1.-), encoded by 926037.3.114_13.peg.

Genes: SEEE5101_RS24660, SEEE5101_RS37730, SEEE5101_RS37725, 926037.3.2906_5_4.peg, SEEE5101_RS43695, SEEE5101_RS38190, SEEE5101_RS45810, SEEE5101_RS34315, SEEE5101_RS33380, SEEE5101_RS41945, SEEE5101_RS33720, 926037.3.3428_3.peg, SEEE5101_RS24630, SEEE5101_RS24625, SEEE5101_RS27925, SEEE5101_RS33370, SEEE5101_RS33395, SEEE5101_RS33385, SEEE5101_RS33400, SEEE5101_RS24280, SEEE5101_RS45800, SEEE5101_RS33880, 926037.3.114_13.peg